Pathway: Cysteine and methionine metabolism - Arthrobacter sp. Hiyo4
KEGG pathway arty00270
Organism: Arthrobacter sp. Hiyo4 (Prokaryotes > Bacteria > Actinomycetota > Arthrobacter)
Projected from a reference pathway through KEGG orthologs, so not all of it need apply to this organism.
Class: Metabolism > Amino acid metabolism

Cysteine biosynthesis, serine => cysteine (module M00021, complete in this genome):
Step 1: L-Serine <=> O-Acetyl-L-serine. L-Serine + Acetyl-CoA <=> O-Acetyl-L-serine + CoA (R00586, EC 2.3.1.30). Catalysed by serine O-acetyltransferase: AHiyo4_28710.
Step 2: O-Acetyl-L-serine + Hydrogen sulfide => L-Cysteine. O-Acetyl-L-serine + Hydrogen sulfide <=> L-Cysteine + Acetate (R00897, EC 2.5.1.47). Catalysed by cysteine synthase: AHiyo4_28700.

Methionine biosynthesis, aspartate => homoserine => methionine (module M00017, partly present):
Step 1: L-Aspartate => 4-Phospho-L-aspartate. ATP + L-Aspartate <=> ADP + 4-Phospho-L-aspartate (R00480, EC 2.7.2.4). Catalysed by aspartate kinase: AHiyo4_06120.
Step 2: 4-Phospho-L-aspartate => L-Aspartate 4-semialdehyde. L-Aspartate 4-semialdehyde + Orthophosphate + NADP+ <=> 4-Phospho-L-aspartate + NADPH + H+ (R02291, EC 1.2.1.11). Catalysed by aspartate-semialdehyde dehydrogenase: AHiyo4_37250.
Step 3: L-Aspartate 4-semialdehyde <=> L-Homoserine. L-Homoserine + NAD+ <=> L-Aspartate 4-semialdehyde + NADH + H+ (R01773, EC 1.1.1.3). Catalysed by homoserine dehydrogenase: AHiyo4_31240. Alternatively: L-Homoserine + NADP+ <=> L-Aspartate 4-semialdehyde + NADPH + H+ (R01775, EC 1.1.1.3). Catalysed by homoserine dehydrogenase: AHiyo4_31240.
Step 4: L-Homoserine <=> O-Succinyl-L-homoserine. Reaction R01777. No gene is listed for this step.
Step 5: O-Succinyl-L-homoserine => L-Cystathionine. O-Succinyl-L-homoserine + L-Cysteine <=> L-Cystathionine + Succinate (R03260, EC 2.5.1.48). Catalysed by cystathionine gamma-synthase: AHiyo4_07970, AHiyo4_37880.
Step 6: From the product of step 3: L-Homoserine => O-Phospho-L-homoserine. ATP + L-Homoserine <=> ADP + O-Phospho-L-homoserine (R01771, EC 2.7.1.39). Catalysed by homoserine kinase: AHiyo4_31200.
Step 7: O-Phospho-L-homoserine => L-Cystathionine. Reaction R13363. No gene is listed for this step.
Step 8: L-Cystathionine => L-Homocysteine. Reaction R01286. No gene is listed for this step.
Step 9: L-Homocysteine => L-Methionine. 5-Methyltetrahydrofolate + L-Homocysteine <=> Tetrahydrofolate + L-Methionine (R00946, EC 2.1.1.13). Catalysed by 5-methyltetrahydrofolate--homocysteine methyltransferase: AHiyo4_45820. Alternatively: 5-Methyltetrahydropteroyltri-L-glutamate + L-Homocysteine <=> Tetrahydropteroyltri-L-glutamate + L-Methionine (R04405, EC 2.1.1.14). Catalysed by 5-methyltetrahydropteroyltriglutamate--homocysteine methyltransferase: AHiyo4_23630, AHiyo4_27680.

Methionine degradation (module M00035, partly present):
Step 1: L-Methionine => S-Adenosyl-L-methionine. Orthophosphate + Diphosphate + S-Adenosyl-L-methionine <=> ATP + L-Methionine + H2O (R00177, EC 2.5.1.6). Catalysed by S-adenosylmethionine synthetase: AHiyo4_25490.
Step 2: S-Adenosyl-L-methionine => S-Adenosyl-L-homocysteine. Reaction R04858. No gene is listed for this step.
Step 3: S-Adenosyl-L-homocysteine => L-Homocysteine. S-Adenosyl-L-homocysteine + H2O <=> Adenosine + L-Homocysteine (R00192, EC 3.13.2.1). Catalysed by adenosylhomocysteinase: AHiyo4_14020.
Step 4: L-Serine + L-Homocysteine => L-Cystathionine. L-Serine + L-Homocysteine <=> L-Cystathionine + H2O (R01290, EC 4.2.1.22). Catalysed by cystathionine beta-synthase: AHiyo4_37900.

Further reactions:
- O-Acetyl-L-homoserine => L-Homocysteine. O-Acetyl-L-homoserine + Thiosulfate + Thioredoxin + H+ <=> L-Homocysteine + Sulfite + Thioredoxin disulfide + Acetate (R02026). Catalysed by cystathionine gamma-synthase: AHiyo4_07970, AHiyo4_37880.
- O-Acetyl-L-homoserine => L-Cystathionine. O-Acetyl-L-homoserine + L-Cysteine <=> L-Cystathionine + Acetate (R03217, EC 2.5.1.48). Catalysed by cystathionine gamma-synthase: AHiyo4_07970, AHiyo4_37880.
- O-Succinyl-L-homoserine => 2-Oxobutanoate. O-Succinyl-L-homoserine + H2O <=> 2-Oxobutanoate + Succinate + Ammonia (R00999, EC 2.5.1.48). Catalysed by cystathionine gamma-synthase: AHiyo4_07970, AHiyo4_37880.
- 2-Oxobutanoate <=> (S)-2-Aminobutanoate. (S)-2-Aminobutanoate + 2-Oxoglutarate <=> 2-Oxobutanoate + L-Glutamate (R10991, EC 2.6.1.42). Catalysed by branched-chain amino acid aminotransferase: AHiyo4_29890.
- O-Succinyl-L-homoserine => L-Homocysteine. O-Succinyl-L-homoserine + Hydrogen sulfide <=> L-Homocysteine + Succinate (R01288, EC 2.5.1.48, 2.5.1.-). Catalysed by cystathionine gamma-synthase: AHiyo4_07970, AHiyo4_37880; O-succinylhomoserine sulfhydrylase: AHiyo4_48160.
- L-Cysteine <=> Pyruvate. L-Cysteine + H2O <=> Hydrogen sulfide + Pyruvate + Ammonia (R00782, EC 4.4.1.28). Catalysed by L-cysteine desulfidase: AHiyo4_31510.
- 3-Sulfino-L-alanine => 3-Sulfinylpyruvate. 3-Sulfino-L-alanine + 2-Oxoglutarate <=> 3-Sulfinylpyruvate + L-Glutamate (R02619, EC 2.6.1.1). Catalysed by aspartate aminotransferase: AHiyo4_36900; aspartate aminotransferase: AHiyo4_46670.
- Mercaptopyruvate => Pyruvate. Mercaptopyruvate + Thioredoxin <=> Hydrogen sulfide + Pyruvate + Thioredoxin disulfide (R03105, EC 2.8.1.2). Catalysed by thiosulfate/3-mercaptopyruvate sulfurtransferase: AHiyo4_20480, AHiyo4_31500.
- L-Cysteine <=> Mercaptopyruvate. L-Cysteine + 2-Oxoglutarate <=> Mercaptopyruvate + Glutamate (R00896, EC 2.6.1.1). Catalysed by aspartate aminotransferase: AHiyo4_36900; aspartate aminotransferase: AHiyo4_46670.
- L-Cysteate <=> 3-Sulfopyruvate. L-Cysteate + 2-Oxoglutarate <=> 3-Sulfopyruvate + L-Glutamate (R02433, EC 2.6.1.1). Catalysed by aspartate aminotransferase: AHiyo4_36900; aspartate aminotransferase: AHiyo4_46670.
- L-Serine => Dehydroalanine. L-Serine <=> Dehydroalanine + H2O (R00590, EC 4.3.1.17). Catalysed by L-serine dehydratase: AHiyo4_02200, AHiyo4_40660.
- O-Phospho-L-serine <=> 3-Phosphonooxypyruvate. O-Phospho-L-serine + 2-Oxoglutarate <=> 3-Phosphonooxypyruvate + L-Glutamate (R04173, EC 2.6.1.52). Catalysed by phosphoserine aminotransferase: AHiyo4_08840.
- 3-Phosphonooxypyruvate <=> 3-Phospho-D-glycerate. 3-Phospho-D-glycerate + NAD+ <=> 3-Phosphonooxypyruvate + NADH + H+ (R01513, EC 1.1.1.95). Catalysed by D-3-phosphoglycerate dehydrogenase / 2-oxoglutarate reductase: AHiyo4_30000.
- O-Phospho-L-serine => L-Cysteine. O-Phospho-L-serine + Hydrogen sulfide <=> L-Cysteine + Orthophosphate (R07274, EC 2.5.1.47). Catalysed by cysteine synthase: AHiyo4_28700.

Modules complete in this genome:
- Cysteine biosynthesis, serine => cysteine (M00021)
